# Cardiolipin Biosynthesis CL(i-12:0/14:0/19:0/i-21:0) (SMP0231025)

Organism: Homo sapiens
Category: Metabolite Pathway / Metabolic

## Reactions among these elements
1. Dihydroxyacetone phosphate + NADH => Glycerol 3-phosphate + NAD; enzyme: Glycerol-3-phosphate dehydrogenase [NAD(+)], cytoplasmic (GPD1)
2. Isododecanoyl-CoA + Glycerol 3-phosphate => Coenzyme A + LysoPA(i-12:0/0:0); enzyme: Glycerol-3-phosphate acyltransferase (GPAM)

## Proteins
Glycerol-3-phosphate dehydrogenase [NAD(+)], cytoplasmic (GPD1, P21695); 1-Acyl-sn-glycerol-3-phosphate acyltransferase epsilon (AGPAT5, Q9NUQ2); Phosphatidate cytidylyltransferase 2 (CDS2, O95674); CDP-diacylglycerol--glycerol-3-phosphate 3-phosphatidyltransferase, mitochondrial (PGS1, Q32NB8); Phosphatidylglycerophosphatase and protein-tyrosine phosphatase 1 (PTPMT1, Q8WUK0); Cardiolipin synthase (CRLS1, Q9UJA2); Glycerol-3-phosphate acyltransferase

## Genes in the diagram
GPAM

## Metabolites
Coenzyme A; Cytidine monophosphate; Cytidine triphosphate; Dihydroxyacetone phosphate; Glycerol 3-phosphate; Hydrogen Ion; Isododecanoyl-CoA; LysoPA(i-12:0/0:0); NAD; NADH; PG(16:0/16:0); Phosphate; Pyrophosphate; Tetradecanoyl-CoA ; Water

## Summary
Cardiolipin (CL) is an important component of the inner mitochondrial membrane where it constitutes about 20% of the total lipid composition. It is essential for the optimal function of numerous enzymes that are involved in mitochondrial energy metabolism (Wikipedia). Cardiolipin biosynthesis occurs mainly in the mitochondria, but there also exists an alternative synthesis route for CDP-diacylglycerol that takes place in the endoplasmic reticulum. This second route may supplement this pathway. All membrane-localized enzymes are coloured dark green in the image. First, dihydroxyacetone phosphate (or glycerone phosphate) from glycolysis is used by the cytosolic enzyme glycerol-3-phosphate dehydrogenase [NAD(+)] to synthesize sn-glycerol 3-phosphate. Second, the mitochondrial outer membrane enzyme glycerol-3-phosphate acyltransferase esterifies an acyl-group to the sn-1 position of sn-glycerol 3-phosphate to form 1-acyl-sn-glycerol 3-phosphate (lysophosphatidic acid or LPA). Third, the enzyme 1-acyl-sn-glycerol-3-phosphate acyltransferase converts LPA into phosphatidic acid (PA or 1,2-diacyl-sn-glycerol 3-phosphate) by esterifying an acyl-group to the sn-2 position of the glycerol backbone. PA is then transferred to the inner mitochondrial membrane to continue cardiolipin synthesis. Fourth, magnesium-dependent phosphatidate cytidylyltransferase catalyzes the conversion of PA into CDP-diacylglycerol. Fifth, CDP-diacylglycerol--glycerol-3-phosphate 3-phosphatidyltransferase synthesizes phosphatidylglycerophosphate (PGP). Sixth, phosphatidylglycerophosphatase and protein-tyrosine phosphatase dephosphorylates PGP to form phosphatidylglycerol (PG). Last, cardiolipin synthase catalyzes the synthesis of cardiolipin by transferring a phosphatidyl group from a second CDP-diacylglycerol to PG. It requires a divalent metal cation cofactor.

## References
PMID 16678169, PMID 21173190, PMID 22409430, PMID 16460752, PMID 24549054, PMID 7772607, PMID 14702039, PMID 17974005